2-Oxocarboxylic acid metabolism - Pseudocoprococcus catus
KEGG pathway cct01210
Organism: Pseudocoprococcus catus (Prokaryotes > Bacteria > Clostridia > Pseudocoprococcus)
The steps and any description are KEGG's general ones. This genome's genes are matched to them by orthology.
Class: Pathway map

Valine/isoleucine biosynthesis, pyruvate => valine / 2-oxobutanoate => isoleucine (module M00019, complete in this genome)
Step 1: Pyruvate => (S)-2-Acetolactate. (S)-2-Acetolactate + CO2 <=> 2 Pyruvate (R00226, EC 2.2.1.6). Catalysed by acetolactate synthase I/II/III large subunit: CC1_05440, CC1_34250; acetolactate synthase I/III small subunit: CC1_05450, CC1_34190.
Step 2: (S)-2-Acetolactate <=> 3-Hydroxy-3-methyl-2-oxobutanoic acid (R05071, EC 1.1.1.86). Catalysed by ketol-acid reductoisomerase: CC1_34200.
Step 3: 3-Hydroxy-3-methyl-2-oxobutanoic acid => (R)-2,3-Dihydroxy-3-methylbutanoate. (R)-2,3-Dihydroxy-3-methylbutanoate + NADP+ <=> 3-Hydroxy-3-methyl-2-oxobutanoic acid + NADPH + H+ (R04440, EC 1.1.1.86). Catalysed by ketol-acid reductoisomerase: CC1_34200.
* Alternative to steps 2-3: (S)-2-Acetolactate => (R)-2,3-Dihydroxy-3-methylbutanoate. (R)-2,3-Dihydroxy-3-methylbutanoate + NADP+ <=> (S)-2-Acetolactate + NADPH + H+ (R04439, EC 1.1.1.86). Catalysed by ketol-acid reductoisomerase: CC1_34200.
Step 4: (R)-2,3-Dihydroxy-3-methylbutanoate => 3-Methyl-2-oxobutanoic acid. (R)-2,3-Dihydroxy-3-methylbutanoate <=> 3-Methyl-2-oxobutanoic acid + H2O (R04441, EC 4.2.1.9). Catalysed by dihydroxy-acid dehydratase: CC1_34240.
Step 5: 3-Methyl-2-oxobutanoic acid <=> L-Valine. L-Valine + 2-Oxoglutarate <=> 3-Methyl-2-oxobutanoic acid + L-Glutamate (R01214, EC 2.6.1.42). Catalysed by branched-chain amino acid aminotransferase: CC1_24940.
Step 6: New starting compound: 2-Oxobutanoate => (S)-2-Aceto-2-hydroxybutanoate. Pyruvate + 2-Oxobutanoate <=> (S)-2-Aceto-2-hydroxybutanoate + CO2 (R08648, EC 2.2.1.6). Catalysed by acetolactate synthase I/II/III large subunit: CC1_05440, CC1_34250; acetolactate synthase I/III small subunit: CC1_05450, CC1_34190.
Step 7: (S)-2-Aceto-2-hydroxybutanoate <=> (R)-3-Hydroxy-3-methyl-2-oxopentanoate (R05069, EC 1.1.1.86). Catalysed by ketol-acid reductoisomerase: CC1_34200.
Step 8: (R)-3-Hydroxy-3-methyl-2-oxopentanoate => (R)-2,3-Dihydroxy-3-methylpentanoate. (R)-2,3-Dihydroxy-3-methylpentanoate + NADP+ <=> (R)-3-Hydroxy-3-methyl-2-oxopentanoate + NADPH + H+ (R05068, EC 1.1.1.86). Catalysed by ketol-acid reductoisomerase: CC1_34200.
Step 9: (R)-2,3-Dihydroxy-3-methylpentanoate => (S)-3-Methyl-2-oxopentanoic acid. (R)-2,3-Dihydroxy-3-methylpentanoate <=> (S)-3-Methyl-2-oxopentanoic acid + H2O (R05070, EC 4.2.1.9). Catalysed by dihydroxy-acid dehydratase: CC1_34240.
Step 10: (S)-3-Methyl-2-oxopentanoic acid <=> L-Isoleucine. L-Isoleucine + 2-Oxoglutarate <=> (S)-3-Methyl-2-oxopentanoic acid + L-Glutamate (R02199, EC 2.6.1.42). Catalysed by branched-chain amino acid aminotransferase: CC1_24940.

Ornithine biosynthesis, glutamate => ornithine (module M00028, complete in this genome)
Step 1: L-Glutamate => N-Acetyl-L-glutamate. Acetyl-CoA + L-Glutamate <=> CoA + N-Acetyl-L-glutamate (R00259, EC 2.3.1.1). Catalysed by glutamate N-acetyltransferase / amino-acid N-acetyltransferase: CC1_23150; N-acetylglutamate synthase: CC1_23160.
Step 2: N-Acetyl-L-glutamate => N-Acetyl-L-glutamate 5-phosphate. ATP + N-Acetyl-L-glutamate <=> ADP + N-Acetyl-L-glutamate 5-phosphate (R02649, EC 2.7.2.8). Catalysed by acetylglutamate kinase: CC1_14240, CC1_23140.
Step 3: N-Acetyl-L-glutamate 5-phosphate => N-Acetyl-L-glutamate 5-semialdehyde. N-Acetyl-L-glutamate 5-semialdehyde + Orthophosphate + NADP+ <=> N-Acetyl-L-glutamate 5-phosphate + NADPH + H+ (R03443, EC 1.2.1.38). Catalysed by N-acetyl-gamma-glutamyl-phosphate reductase: CC1_23170.
Step 4: N-Acetyl-L-glutamate 5-semialdehyde => N-Acetylornithine. N-Acetylornithine + 2-Oxoglutarate <=> N-Acetyl-L-glutamate 5-semialdehyde + L-Glutamate (R02283, EC 2.6.1.11). Catalysed by acetylornithine/N-succinyldiaminopimelate aminotransferase: CC1_23130.
Step 5: N-Acetylornithine => L-Ornithine. N-Acetylornithine + L-Glutamate <=> L-Ornithine + N-Acetyl-L-glutamate (R02282, EC 2.3.1.35). Catalysed by glutamate N-acetyltransferase / amino-acid N-acetyltransferase: CC1_23150.

Leucine biosynthesis, 2-oxoisovalerate => 2-oxoisocaproate (module M00432, complete in this genome)
Step 1: 3-Methyl-2-oxobutanoic acid + Acetyl-CoA => alpha-Isopropylmalate. alpha-Isopropylmalate + CoA <=> Acetyl-CoA + 3-Methyl-2-oxobutanoic acid + H2O (R01213, EC 2.3.3.13). Catalysed by 2-isopropylmalate synthase: CC1_32490.
Step 2: alpha-Isopropylmalate => (2R,3S)-3-Isopropylmalate. alpha-Isopropylmalate <=> 2-Isopropylmaleate + H2O (R03968, EC 4.2.1.33). Catalysed by 3-isopropylmalate/(R)-2-methylmalate dehydratase large subunit: CC1_20220, CC1_20240; 3-isopropylmalate/(R)-2-methylmalate dehydratase small subunit: CC1_20230, CC1_20250. Then: (2R,3S)-3-Isopropylmalate <=> 2-Isopropylmaleate + H2O (R04001, EC 4.2.1.33). Catalysed by 3-isopropylmalate/(R)-2-methylmalate dehydratase large subunit: CC1_20220, CC1_20240; 3-isopropylmalate/(R)-2-methylmalate dehydratase small subunit: CC1_20230, CC1_20250.
Step 3: (2R,3S)-3-Isopropylmalate => 4-Methyl-2-oxopentanoate. (2R,3S)-3-Isopropylmalate + NAD+ <=> (2S)-2-Isopropyl-3-oxosuccinate + NADH + H+ (R04426, EC 1.1.1.85). Catalysed by 3-isopropylmalate dehydrogenase: CC1_34230. Then: 4-Methyl-2-oxopentanoate + CO2 <=> (2S)-2-Isopropyl-3-oxosuccinate (R01652). Non-enzymatic.

Citrate cycle, first carbon oxidation, oxaloacetate => 2-oxoglutarate (module M00010, partly present)
Step 1: Oxaloacetate + Acetyl-CoA => Citrate. Citrate + CoA <=> Acetyl-CoA + H2O + Oxaloacetate (R00351, EC 2.3.3.5). Catalysed by 2-methylcitrate synthase: CC1_10410.
Step 2: Citrate => Isocitrate. Reaction R01325 then R01900 or R01324. No gene is listed for this step.
Step 3: Isocitrate => 2-Oxoglutarate. Isocitrate + NADP+ <=> Oxalosuccinate + NADPH + H+ (R01899, EC 1.1.1.42). Catalysed by isocitrate dehydrogenase: CC1_11250. Then: Oxalosuccinate <=> 2-Oxoglutarate + CO2 (R00268, EC 1.1.1.42). Catalysed by isocitrate dehydrogenase: CC1_11250. Alternatively: Isocitrate + NADP+ <=> 2-Oxoglutarate + CO2 + NADPH + H+ (R00267, EC 1.1.1.42). Catalysed by isocitrate dehydrogenase: CC1_11250.

Ectoine biosynthesis, aspartate => ectoine (module M00033, partly present)
Step 1: L-Aspartate => 4-Phospho-L-aspartate. ATP + L-Aspartate <=> ADP + 4-Phospho-L-aspartate (R00480, EC 2.7.2.4). Catalysed by aspartate kinase: CC1_07250.
Step 2: 4-Phospho-L-aspartate => L-Aspartate 4-semialdehyde. L-Aspartate 4-semialdehyde + Orthophosphate + NADP+ <=> 4-Phospho-L-aspartate + NADPH + H+ (R02291, EC 1.2.1.11). Catalysed by aspartate-semialdehyde dehydrogenase: CC1_33020.
Step 3: L-Aspartate 4-semialdehyde => L-2,4-Diaminobutanoate. L-Glutamate + L-Aspartate 4-semialdehyde <=> 2-Oxoglutarate + L-2,4-Diaminobutanoate (R06977, EC 2.6.1.76). Catalysed by diaminobutyrate-2-oxoglutarate transaminase: CC1_03220.
Step 4: L-2,4-Diaminobutanoate => N(gamma)-Acetyldiaminobutyrate. Reaction R06978. No gene is listed for this step.
Step 5: N(gamma)-Acetyldiaminobutyrate => Ectoine. Reaction R06979. No gene is listed for this step.

Isoleucine biosynthesis, pyruvate => 2-oxobutanoate (module M00535, partly present)
Step 1: Pyruvate => (R)-2-Methylmalate. Reaction R07399. No gene is listed for this step.
Step 2: (R)-2-Methylmalate => 2-Methylmaleate. (R)-2-Methylmalate <=> 2-Methylmaleate + H2O (R03896, EC 4.2.1.35). Catalysed by 3-isopropylmalate/(R)-2-methylmalate dehydratase large subunit: CC1_20220, CC1_20240; 3-isopropylmalate/(R)-2-methylmalate dehydratase small subunit: CC1_20230, CC1_20250.
Step 3: 2-Methylmaleate => D-erythro-3-Methylmalate. 2-Methylmaleate + H2O <=> D-erythro-3-Methylmalate (R03898, EC 4.2.1.35). Catalysed by 3-isopropylmalate/(R)-2-methylmalate dehydratase large subunit: CC1_20220, CC1_20240; 3-isopropylmalate/(R)-2-methylmalate dehydratase small subunit: CC1_20230, CC1_20250.
Step 4: D-erythro-3-Methylmalate => 2-Oxobutanoate. 2-Oxobutanoate + CO2 + NADH + H+ <=> D-erythro-3-Methylmalate + NAD+ (R00994, EC 1.1.1.85). Catalysed by 3-isopropylmalate dehydrogenase: CC1_34230.

Further reactions
* Links 2-Oxoglutarate + L-Phenylalanine and L-Glutamate + Phenylpyruvate. L-Phenylalanine + 2-Oxoglutarate <=> Phenylpyruvate + L-Glutamate (R00694, EC 2.6.1.1). Catalysed by aspartate aminotransferase: CC1_31980.
* Links 2-Oxoglutarate + L-Tyrosine and L-Glutamate + 3-(4-Hydroxyphenyl)pyruvate. L-Tyrosine + 2-Oxoglutarate <=> 3-(4-Hydroxyphenyl)pyruvate + L-Glutamate (R00734, EC 2.6.1.1). Catalysed by aspartate aminotransferase: CC1_31980.
* Pyruvate => Acetyl-CoA. 2 Reduced ferredoxin + Acetyl-CoA + CO2 + 2 H+ <=> 2 Oxidized ferredoxin + Pyruvate + CoA (R01196, EC 1.2.7.1). Catalysed by pyruvate-ferredoxin/flavodoxin oxidoreductase: CC1_34350.
* Pyruvate => Acetyl-CoA. Pyruvate + CoA + Oxidized flavodoxin <=> Acetyl-CoA + CO2 + Reduced flavodoxin (R10866, EC 1.2.8.1). Catalysed by pyruvate-ferredoxin/flavodoxin oxidoreductase: CC1_34350.
* 2-Oxobutanoate <=> (S)-2-Aminobutanoate. (S)-2-Aminobutanoate + 2-Oxoglutarate <=> 2-Oxobutanoate + L-Glutamate (R10991, EC 2.6.1.42). Catalysed by branched-chain amino acid aminotransferase: CC1_24940.
* Oxaloacetate <=> L-Aspartate. L-Aspartate + 2-Oxoglutarate <=> Oxaloacetate + L-Glutamate (R00355, EC 2.6.1.1). Catalysed by aspartate aminotransferase: CC1_31980.
* alpha-Isopropylmalate => (2R,3S)-3-Isopropylmalate. (2R,3S)-3-Isopropylmalate <=> alpha-Isopropylmalate (R10170, EC 4.2.1.33). Catalysed by 3-isopropylmalate/(R)-2-methylmalate dehydratase large subunit: CC1_20220, CC1_20240; 3-isopropylmalate/(R)-2-methylmalate dehydratase small subunit: CC1_20230, CC1_20250.
* (2R,3S)-3-Isopropylmalate => 4-Methyl-2-oxopentanoate. (2R,3S)-3-Isopropylmalate + NAD+ <=> 4-Methyl-2-oxopentanoate + CO2 + NADH + H+ (R10052, EC 1.1.1.85). Catalysed by 3-isopropylmalate dehydrogenase: CC1_34230.
* 4-Methyl-2-oxopentanoate <=> L-Leucine. L-Leucine + 2-Oxoglutarate <=> 4-Methyl-2-oxopentanoate + L-Glutamate (R01090, EC 2.6.1.42). Catalysed by branched-chain amino acid aminotransferase: CC1_24940.
* 2-(2'-Methylthio)ethylmalic acid <=> 3-(2'-Methylthio)ethylmalic acid (R08620, EC 4.2.1.170). Catalysed by 3-isopropylmalate/(R)-2-methylmalate dehydratase large subunit: CC1_20220, CC1_20240.
* Links 2-Oxo-5-methylthiopentanoic acid and Homomethionine. 2-Oxo-5-methylthiopentanoic acid + L-Amino acid <=> Homomethionine + 2-Oxo acid (R08622, EC 2.6.1.-). Catalysed by branched-chain amino acid aminotransferase: CC1_24940.
* 2-(3'-Methylthio)propylmalic acid <=> 3-(3'-Methylthio)propylmalic acid (R08624, EC 4.2.1.170). Catalysed by 3-isopropylmalate/(R)-2-methylmalate dehydratase large subunit: CC1_20220, CC1_20240.
* Links 2-Oxo-6-methylthiohexanoic acid and Dihomomethionine. 2-Oxo-6-methylthiohexanoic acid + L-Amino acid <=> Dihomomethionine + 2-Oxo acid (R08626, EC 2.6.1.-). Catalysed by branched-chain amino acid aminotransferase: CC1_24940.
* 2-(4'-Methylthio)butylmalic acid <=> 3-(4'-Methylthio)butylmalic acid (R08628, EC 4.2.1.170). Catalysed by 3-isopropylmalate/(R)-2-methylmalate dehydratase large subunit: CC1_20220, CC1_20240.
* 2-(5'-Methylthio)pentylmalic acid <=> 3-(5'-Methylthio)pentylmalic acid (R08634, EC 4.2.1.170). Catalysed by 3-isopropylmalate/(R)-2-methylmalate dehydratase large subunit: CC1_20220, CC1_20240.
* 2-(6'-Methylthio)hexylmalic acid <=> 3-(6'-Methylthio)hexylmalic acid (R08641, EC 4.2.1.170). Catalysed by 3-isopropylmalate/(R)-2-methylmalate dehydratase large subunit: CC1_20220, CC1_20240.
* 2-(7'-Methylthio)heptylmalic acid <=> 3-(7'-Methylthio)heptylmalic acid (R08645, EC 4.2.1.170). Catalysed by 3-isopropylmalate/(R)-2-methylmalate dehydratase large subunit: CC1_20220, CC1_20240.

Modules complete in this genome
* Valine/isoleucine biosynthesis, pyruvate => valine / 2-oxobutanoate => isoleucine (M00019)
* Ornithine biosynthesis, glutamate => ornithine (M00028)
* Leucine biosynthesis, 2-oxoisovalerate => 2-oxoisocaproate (M00432)
* Pyruvate oxidation, pyruvate => acetyl-CoA (M00307)
